AGORA2 Helicobacter pylori HLJHP271: Pentose and glucuronate interconversions
Organism: Helicobacter pylori HLJHP271
6 reactions and 7 genes.
Reactions are grouped by the subsystem they have in other AGORA2 strains.

1. L-arabinose isomerase, EC 5.3.1.4
   L-arabinose ⇌ L-Ribulose  (cytoplasm)
   Genes: B443_RS0108050

2. 2-dehydro-3-deoxygluconokinase, EC 2.7.1.178, 2.7.1.45
   2-Dehydro-3-deoxy-D-gluconate + ATP → 2-Dehydro-3-deoxy-D-gluconate 6-phosphate + ADP + H+  (cytoplasm)
   Genes: B443_RS0100780

3. D ribose aldose ketose isomerase
   D-ribose ⇌ D-ribulose  (cytoplasm)
   Genes: B443_RS0107720

4. D-Galactono-1,4-lactone hydroxyacylhydrolase
   gamma-D-Galactonolactone + H2O ⇌ D-Galactonate + H+  (cytoplasm)
   Genes: WP_017281705.1

5. L-ribulose-5-phosphate 3-epimerase
   L-Ribulose 5-phosphate ⇌ L-Xylulose 5-phosphate  (cytoplasm)
   Genes: 1214222.3.1111_38.peg

6. xylose isomerase, EC 5.3.1.5
   aldehydo-D-xylose ⇌ D-xylulose  (cytoplasm)
   Genes: B443_RS0107105 or WP_000957591.1

Genes: B443_RS0108050, B443_RS0100780, B443_RS0107720, WP_017281705.1, 1214222.3.1111_38.peg, B443_RS0107105, WP_000957591.1